One subsystem of ArabidopsisCoreModel_any_kinetic (ankueken/network_reduction_by_balanced_complexes), a genome-scale metabolic model of Arabidopsis thaliana: 4 reactions and 13 genes.

- Glucose 6-phosphate + UDP-Glucose -> Uridine diphosphate + Trehalose 6-phosphate in the cytosol. UDPG:G6P glucosyltransferase (EC 2.4.1.15), encoded by TPS10 [AT1G60140] or TPS11 [AT2G18700] or TPS1 [AT1G78580] or TPS2 [AT1G16980] or TPS3 [AT1G17000] or TPS7 [AT1G06410].
- H2O, water + Trehalose 6-phosphate -> Orthophosphate + Trehalose in the cytosol. Tre phosphatase (EC 3.1.3.12), encoded by TPPC [AT1G22210] or TPPD [AT1G35910] or TPPE [AT2G22190] or TPPF [AT4G12430] or TPPG [AT4G22590] or TPPH [AT4G39770] or TPPJ [AT5G65140].
- Orthophosphate + Trehalose -> H2O, water + Trehalose 6-phosphate in the cytosol. Tre phosphatase (EC 3.1.3.12), encoded by TPPC [AT1G22210] or TPPD [AT1G35910] or TPPE [AT2G22190] or TPPF [AT4G12430] or TPPG [AT4G22590] or TPPH [AT4G39770] or TPPJ [AT5G65140].
- Uridine diphosphate + Trehalose 6-phosphate -> Glucose 6-phosphate + UDP-Glucose in the cytosol. UDPG:G6P glucosyltransferase (EC 2.4.1.15), encoded by TPS10 [AT1G60140] or TPS11 [AT2G18700] or TPS1 [AT1G78580] or TPS2 [AT1G16980] or TPS3 [AT1G17000] or TPS7 [AT1G06410].

Subsystem: trehalose synthesis